A KEGG organism pathway
Organism: Cellulomonas sp. C5510 (Prokaryotes > Bacteria > Actinomycetota > Cellulomonas)
Derived from the reference map by orthology, which does not show that the pathway is active here.

Reactions
  trans-Cinnamate => cis-3-(3-Carboxyethenyl)-3,5-cyclohexadiene-1,2-diol. trans-Cinnamate + Oxygen + NADH + H+ <=> cis-3-(3-Carboxyethenyl)-3,5-cyclohexadiene-1,2-diol + NAD+ (R06783, EC 1.14.12.19). Catalysed by 3-phenylpropionate/trans-cinnamate dioxygenase ferredoxin reductase component: K5O09_12480, K5O09_14370; 3-phenylpropionate/trans-cinnamate dioxygenase ferredoxin component: K5O09_10965.
  Phenylpropanoate => cis-3-(Carboxy-ethyl)-3,5-cyclo-hexadiene-1,2-diol. Phenylpropanoate + Oxygen + NADH + H+ <=> cis-3-(Carboxy-ethyl)-3,5-cyclo-hexadiene-1,2-diol + NAD+ (R06782, EC 1.14.12.19). Catalysed by 3-phenylpropionate/trans-cinnamate dioxygenase ferredoxin reductase component: K5O09_12480, K5O09_14370; 3-phenylpropionate/trans-cinnamate dioxygenase ferredoxin component: K5O09_10965.
  Phenylpyruvate <=> L-Phenylalanine. L-Phenylalanine + 2-Oxoglutarate <=> Phenylpyruvate + L-Glutamate (R00694, EC 2.6.1.1, 2.6.1.9). Catalysed by aspartate aminotransferase: K5O09_01195, K5O09_02170; histidinol-phosphate aminotransferase: K5O09_11285, hisC (K5O09_17840).
  2-Phenylacetamide => Phenylacetic acid. 2-Phenylacetamide + H2O <=> Phenylacetic acid + Ammonia (R02540, EC 3.5.1.4). Catalysed by amidase: K5O09_18155.

This pathway is Phenylalanine metabolism - Cellulomonas sp. C5510.
KEGG pathway celc00360
Class: Metabolism > Amino acid metabolism
